Pathway: Biosynthesis of secondary metabolites - Limnochorda pilosa (part 2 of 2)
KEGG pathway lpil01110
Organism: Limnochorda pilosa (Prokaryotes > Bacteria > other Bacillota > Limnochorda)
Projected from a reference pathway through KEGG orthologs, so not all of it need apply to this organism.

Further reactions
- Fe-coproporphyrin III <=> Heme. Fe-coproporphyrin III + 2 S-Adenosyl-L-methionine <=> Heme + 2 CO2 + 2 5'-Deoxyadenosine + 2 L-Methionine (R12002, EC 1.3.98.6). Catalysed by AdoMet-dependent heme synthase: LIP_0128.
- Fe-coproporphyrin III <=> Heme. Fe-coproporphyrin III + 2 Hydrogen peroxide <=> Heme + 2 CO2 + 4 H2O (R11522, EC 1.3.98.5). Catalysed by hydrogen peroxide-dependent heme synthase: LIP_0706.
- trans,trans-Farnesyl diphosphate <=> di-trans,poly-cis-Undecaprenyl diphosphate. trans,trans-Farnesyl diphosphate + 8 Isopentenyl diphosphate <=> di-trans,poly-cis-Undecaprenyl diphosphate + 8 Diphosphate (R06447, EC 2.5.1.31). Catalysed by undecaprenyl diphosphate synthase: LIP_1681.
- Acyl-carrier protein + Malonyl-CoA <=> Malonyl-[acyl-carrier protein]. Malonyl-CoA + Acyl-carrier protein <=> CoA + Malonyl-[acyl-carrier protein] (R01626, EC 2.3.1.39). Catalysed by [acyl-carrier-protein] S-malonyltransferase: LIP_1616.
- Acetyl-CoA <=> Malonyl-CoA. ATP + Acetyl-CoA + HCO3- <=> ADP + Orthophosphate + Malonyl-CoA (R00742, EC 6.4.1.2). Catalysed by acetyl-CoA carboxylase, biotin carboxylase subunit: LIP_2598, LIP_3214; acetyl-CoA carboxylase carboxyl transferase subunit alpha: LIP_1439; acetyl-CoA carboxylase carboxyl transferase subunit beta: LIP_1438; acetyl-CoA carboxylase biotin carboxyl carrier protein: LIP_2599, LIP_3213.
- Acetaldehyde <=> Acetate. Acetaldehyde + NAD+ + H2O <=> Acetate + NADH + H+ (R00710, EC 1.2.1.3). Catalysed by aldehyde dehydrogenase (NAD+): LIP_0768.
- Acetate <=> Acetyl-CoA. ATP + Acetate + CoA <=> AMP + Diphosphate + Acetyl-CoA (R00235, EC 6.2.1.1). Catalysed by acetyl-CoA synthetase: LIP_0031, LIP_0072, LIP_0835.
- Propanoyl-CoA + Acetyl-CoA <=> 2-Methylacetoacetyl-CoA. Propanoyl-CoA + Acetyl-CoA <=> CoA + 2-Methylacetoacetyl-CoA (R00927, EC 2.3.1.16). Catalysed by acetyl-CoA acyltransferase: LIP_0224.
- cis-beta-D-Glucosyl-2-hydroxycinnamate <=> cis-2-Hydroxycinnamate. cis-beta-D-Glucosyl-2-hydroxycinnamate + H2O <=> cis-2-Hydroxycinnamate + D-Glucose (R04998, EC 3.2.1.21). Catalysed by beta-glucosidase: LIP_0938; beta-glucosidase: LIP_0023, LIP_1373.
- Malonyl-CoA <=> Dodecanoyl-[acyl-carrier protein]. Malonyl-CoA + Acetyl-CoA <=> Dodecanoyl-[acyl-carrier protein] (R11671). Catalysed by 3-oxoacyl-[acyl-carrier protein] reductase: LIP_0222, LIP_0511, LIP_1222, LIP_1617, LIP_2396, LIP_2996, LIP_3017; enoyl-[acyl-carrier protein] reductase I: LIP_0687; [acyl-carrier-protein] S-malonyltransferase: LIP_1616.
- L-Aspartate <=> Oxaloacetate. L-Aspartate + 2-Oxoglutarate <=> Oxaloacetate + L-Glutamate (R00355, EC 2.6.1.1). Catalysed by aspartate aminotransferase: LIP_0777, LIP_2835, LIP_2991.
- Oxaloacetate <=> Phosphoenolpyruvate. ATP + Oxaloacetate <=> ADP + Phosphoenolpyruvate + CO2 (R00341, EC 4.1.1.49). Catalysed by phosphoenolpyruvate carboxykinase (ATP): LIP_2686.
- Glycerone phosphate <=> sn-Glycerol 1-phosphate. sn-Glycerol 1-phosphate + NAD+ <=> Glycerone phosphate + NADH + H+ (R05679, EC 1.1.1.261). Catalysed by glycerol-1-phosphate dehydrogenase [NAD(P)+]: LIP_2112.
- Glycerone phosphate <=> sn-Glycerol 1-phosphate. sn-Glycerol 1-phosphate + NADP+ <=> Glycerone phosphate + NADPH + H+ (R05680, EC 1.1.1.261). Catalysed by glycerol-1-phosphate dehydrogenase [NAD(P)+]: LIP_2112.
- Pyruvate <=> Phosphoenolpyruvate. ATP + Pyruvate <=> ADP + Phosphoenolpyruvate (R00200, EC 2.7.1.40). Catalysed by pyruvate kinase: LIP_1440.
- Pyruvate <=> Acetyl-CoA. Pyruvate + CoA + NAD+ <=> Acetyl-CoA + CO2 + NADH + H+ (R00209, EC 1.2.1.104). Catalysed by pyruvate dehydrogenase E1 component subunit alpha: LIP_0202; pyruvate dehydrogenase E1 component subunit beta: LIP_0201; dihydrolipoyl dehydrogenase: LIP_0199; pyruvate dehydrogenase E2 component (dihydrolipoyllysine-residue acetyltransferase): LIP_0200.
- Pyruvate <=> Acetyl-CoA. 2 Reduced ferredoxin + Acetyl-CoA + CO2 + 2 H+ <=> 2 Oxidized ferredoxin + Pyruvate + CoA (R01196, EC 1.2.7.1, 1.2.7.11). Catalysed by pyruvate ferredoxin oxidoreductase alpha subunit: LIP_0017; pyruvate ferredoxin oxidoreductase gamma subunit: LIP_0016; 2-oxoglutarate/2-oxoacid ferredoxin oxidoreductase subunit alpha: LIP_3324, LIP_3337, LIP_3408, LIP_3535, LIP_3584; 2-oxoglutarate/2-oxoacid ferredoxin oxidoreductase subunit beta: LIP_3325, LIP_3338, LIP_3409, LIP_3534, LIP_3585.
- 4-Coumarate <=> 4-Hydroxystyrene. 4-Coumarate <=> 4-Hydroxystyrene + CO2 (R02952, EC 4.1.1.102). Catalysed by flavin prenyltransferase: LIP_2394.
- L-Tyrosine <=> 3-(4-Hydroxyphenyl)pyruvate. L-Tyrosine + 2-Oxoglutarate <=> 3-(4-Hydroxyphenyl)pyruvate + L-Glutamate (R00734, EC 2.6.1.1, 2.6.1.9). Catalysed by aspartate aminotransferase: LIP_0777, LIP_2835, LIP_2991; histidinol-phosphate aminotransferase: LIP_1787.
- Dimethylallyl diphosphate <=> tRNA containing 6-isopentenyladenosine. Dimethylallyl diphosphate + tRNA adenine <=> Diphosphate + tRNA containing 6-isopentenyladenosine (R01122, EC 2.5.1.75). Catalysed by tRNA dimethylallyltransferase: LIP_1731.
- Dimethylallyl diphosphate <=> 1-Hydroxy-2-methyl-2-butenyl 4-diphosphate. Dimethylallyl diphosphate + 2 Oxidized ferredoxin + H2O <=> 1-Hydroxy-2-methyl-2-butenyl 4-diphosphate + 2 Reduced ferredoxin + 2 H+ (R08210, EC 1.17.7.4). Catalysed by 4-hydroxy-3-methylbut-2-en-1-yl diphosphate reductase: LIP_0120.
- 2-Oxoglutarate <=> Succinyl-CoA. 2 Reduced ferredoxin + Succinyl-CoA + CO2 + 2 H+ <=> 2 Oxidized ferredoxin + 2-Oxoglutarate + CoA (R01197, EC 1.2.7.11, 1.2.7.3). Catalysed by 2-oxoglutarate/2-oxoacid ferredoxin oxidoreductase subunit alpha: LIP_3324, LIP_3337, LIP_3408, LIP_3535, LIP_3584; 2-oxoglutarate/2-oxoacid ferredoxin oxidoreductase subunit beta: LIP_3325, LIP_3338, LIP_3409, LIP_3534, LIP_3585; 2-oxoglutarate ferredoxin oxidoreductase subunit delta: LIP_3323; 2-oxoglutarate ferredoxin oxidoreductase subunit gamma: LIP_3326.
- 2-Oxoglutarate <=> Succinyl-CoA. 2-Oxoglutarate + CoA + NAD+ <=> Succinyl-CoA + CO2 + NADH + H+ (R08549, EC 1.2.1.105). Catalysed by dihydrolipoyl dehydrogenase: LIP_0199.
- L-Glutamate <=> 2-Oxoglutarate. 2 L-Glutamate + NADP+ <=> L-Glutamine + 2-Oxoglutarate + NADPH + H+ (R00114, EC 1.4.1.13). Catalysed by glutamate synthase (NADPH) large chain: LIP_1398; glutamate synthase (NADPH) small chain: LIP_3035.
- L-Glutamate <=> L-Glutamyl 5-phosphate. ATP + L-Glutamate <=> ADP + L-Glutamyl 5-phosphate (R00239, EC 2.7.2.11). Catalysed by glutamate 5-kinase: LIP_0787.
- L-Glutamate <=> N-Acetyl-L-glutamate. Acetyl-CoA + L-Glutamate <=> CoA + N-Acetyl-L-glutamate (R00259, EC 2.3.1.1). Catalysed by glutamate N-acetyltransferase / amino-acid N-acetyltransferase: LIP_1243.
- N-Acetyl-L-glutamate <=> N-Acetyl-L-glutamate 5-phosphate. ATP + N-Acetyl-L-glutamate <=> ADP + N-Acetyl-L-glutamate 5-phosphate (R02649, EC 2.7.2.8). Catalysed by acetylglutamate kinase: LIP_1244.
- Uroporphyrinogen I <=> Coproporphyrinogen I. Uroporphyrinogen I <=> Coproporphyrinogen I + 4 CO2 (R04972, EC 4.1.1.37). Catalysed by uroporphyrinogen decarboxylase: LIP_0707, LIP_0726.
- Coproporphyrinogen III <=> Coproporphyrin III. Coproporphyrinogen III + 3 Oxygen <=> Coproporphyrin III + 3 Hydrogen peroxide (R04178, EC 1.3.3.15). Catalysed by protoporphyrinogen/coproporphyrinogen III oxidase: LIP_0709.
- Heme <=> Heme O. Heme + H2O + trans,trans-Farnesyl diphosphate <=> Heme O + Diphosphate (R07411, EC 2.5.1.141). Catalysed by heme o synthase: LIP_0109.
- Heme O <=> Heme A. Heme O + H2O + 2 Acceptor <=> Heme A + 2 Reduced acceptor (R07412, EC 1.17.99.9). Catalysed by heme a synthase: LIP_0103.
- 3-Phospho-D-glycerate <=> 3-Phospho-D-glyceroyl phosphate. ATP + 3-Phospho-D-glycerate <=> ADP + 3-Phospho-D-glyceroyl phosphate (R01512, EC 2.7.2.3). Catalysed by phosphoglycerate kinase: LIP_1287.
- 3-Phospho-D-glycerate <=> 3-Phosphonooxypyruvate. 3-Phospho-D-glycerate + NAD+ <=> 3-Phosphonooxypyruvate + NADH + H+ (R01513, EC 1.1.1.95). Catalysed by D-3-phosphoglycerate dehydrogenase / 2-oxoglutarate reductase: LIP_1256.
- L-Homocysteine <=> L-Methionine. 5-Methyltetrahydrofolate + L-Homocysteine <=> Tetrahydrofolate + L-Methionine (R00946, EC 2.1.1.13). Catalysed by methionine synthase / methylenetetrahydrofolate reductase (NADH): LIP_2531.
- 2-(2'-Methylthio)ethylmalic acid <=> 3-(2'-Methylthio)ethylmalic acid (R08620, EC 4.2.1.170). Catalysed by 3-isopropylmalate/(R)-2-methylmalate dehydratase large subunit: LIP_0013, LIP_2192.
- 2-Oxo-5-methylthiopentanoic acid <=> Homomethionine. 2-Oxo-5-methylthiopentanoic acid + L-Amino acid <=> Homomethionine + 2-Oxo acid (R08622, EC 2.6.1.-). Catalysed by branched-chain amino acid aminotransferase: LIP_1182.
- L-Homocysteine <=> L-Methionine. 5-Methyltetrahydropteroyltri-L-glutamate + L-Homocysteine <=> Tetrahydropteroyltri-L-glutamate + L-Methionine (R04405, EC 2.1.1.14). Catalysed by 5-methyltetrahydropteroyltriglutamate--homocysteine methyltransferase: LIP_1968.
- D-Glycerate <=> 2-Phospho-D-glycerate. D-Glycerate + ATP <=> 2-Phospho-D-glycerate + ADP (R08572, EC 2.7.1.165). Catalysed by glycerate 2-kinase: LIP_2816.
- 2-Phospho-D-glycerate <=> Phosphoenolpyruvate. 2-Phospho-D-glycerate <=> Phosphoenolpyruvate + H2O (R00658, EC 4.2.1.11). Catalysed by enolase 1/2/3: LIP_1289.
- 2-Phospho-D-glycerate <=> 3-Phospho-D-glycerate (R01518, EC 5.4.2.12). Catalysed by 2,3-bisphosphoglycerate-independent phosphoglycerate mutase: LIP_2706.
- Ammonia <=> Carbamoyl phosphate. ATP + Ammonia + HCO3- <=> ADP + Carbamoyl phosphate + H2O (R00150, EC 2.7.2.2). Catalysed by carbamate kinase: LIP_1534.
- Ammonia <=> L-Glutamine. L-Glutamine + H2O <=> L-Glutamate + Ammonia (R00256, EC 3.5.1.2, 6.3.5.5). Catalysed by carbamoyl-phosphate synthase large subunit: LIP_1246; carbamoyl-phosphate synthase small subunit: LIP_1568; phosphoribosylformylglycinamidine synthase subunit PurQ / glutaminase: LIP_1573.
- L-Proline <=> (S)-1-Pyrroline-5-carboxylate. L-Proline + NAD+ <=> (S)-1-Pyrroline-5-carboxylate + NADH + H+ (R01248, EC 1.5.1.2). Catalysed by pyrroline-5-carboxylate reductase: LIP_2544.
- L-Proline <=> (S)-1-Pyrroline-5-carboxylate. L-Proline + NADP+ <=> (S)-1-Pyrroline-5-carboxylate + NADPH + H+ (R01251, EC 1.5.1.2). Catalysed by pyrroline-5-carboxylate reductase: LIP_2544.
- L-Proline <=> (S)-1-Pyrroline-5-carboxylate. L-Proline + Quinone <=> (S)-1-Pyrroline-5-carboxylate + Hydroquinone (R01253, EC 1.5.5.2). Catalysed by proline dehydrogenase: LIP_3001.
- ATP + Glycerol <=> ADP + sn-Glycerol 3-phosphate (R00847, EC 2.7.1.30). Catalysed by glycerol kinase: LIP_1214.
- Links D-Glyceraldehyde and D-Glycerate. D-Glyceraldehyde + NAD+ + H2O <=> D-Glycerate + NADH + H+ (R01752, EC 1.2.1.3). Catalysed by aldehyde dehydrogenase (NAD+): LIP_0768.
- Phosphatidate <=> CDP-diacylglycerol. CTP + Phosphatidate <=> Diphosphate + CDP-diacylglycerol (R01799, EC 2.7.7.41). Catalysed by phosphatidate cytidylyltransferase: LIP_1682.
- Phosphatidate <=> 1-Acyl-sn-glycerol 3-phosphate. Phosphatidate + CoA <=> 1-Acyl-sn-glycerol 3-phosphate + Acyl-CoA (R02241, EC 2.3.1.51). Catalysed by 1-acyl-sn-glycerol-3-phosphate acyltransferase: LIP_1783.
- 1,2-Diacyl-sn-glycerol <=> Phosphatidate. ATP + 1,2-Diacyl-sn-glycerol <=> ADP + Phosphatidate (R02240, EC 2.7.1.107). Catalysed by diacylglycerol kinase (ATP): LIP_2644; diacylglycerol kinase (ATP): LIP_3018.
- ADP <=> ATP. ATP + NDP <=> ADP + Nucleoside triphosphate (R00331, EC 2.7.4.6). Catalysed by nucleoside-diphosphate kinase: LIP_3157.
- L-Glutamate 5-semialdehyde <=> L-Glutamyl 5-phosphate. L-Glutamate 5-semialdehyde + Orthophosphate + NADP+ <=> L-Glutamyl 5-phosphate + NADPH + H+ (R03313, EC 1.2.1.41). Catalysed by glutamate-5-semialdehyde dehydrogenase: LIP_0786.
- N-Acetyl-L-glutamate 5-semialdehyde <=> N-Acetyl-L-glutamate 5-phosphate. N-Acetyl-L-glutamate 5-semialdehyde + Orthophosphate + NADP+ <=> N-Acetyl-L-glutamate 5-phosphate + NADPH + H+ (R03443, EC 1.2.1.38). Catalysed by N-acetyl-gamma-glutamyl-phosphate reductase: LIP_1227.
- S-Adenosylmethioninamine + Putrescine <=> Spermidine. S-Adenosylmethioninamine + Putrescine <=> 5'-Methylthioadenosine + Spermidine (R01920, EC 2.5.1.16). Catalysed by spermidine synthase: LIP_3149.
- sn-Glycerol 3-phosphate <=> Glycerone phosphate. sn-Glycerol 3-phosphate + FAD <=> Glycerone phosphate + FADH2 (R00848, EC 1.1.5.3). Catalysed by glycerol-3-phosphate dehydrogenase: LIP_0567, LIP_1211.
- sn-Glycerol 3-phosphate <=> 1-Acyl-sn-glycerol 3-phosphate. Acyl phosphate + sn-Glycerol 3-phosphate <=> 1-Acyl-sn-glycerol 3-phosphate + Orthophosphate (R12241, EC 2.3.1.275). Catalysed by acyl phosphate:glycerol-3-phosphate acyltransferase: LIP_1215.
- D-Ribulose 5-phosphate <=> D-Xylulose 5-phosphate (R01529, EC 5.1.3.1). Catalysed by ribulose-phosphate 3-epimerase: LIP_1601.
- 2-Polyprenyl-6-methoxy-1,4-benzoquinone <=> 2-Polyprenyl-3-methyl-6-methoxy-1,4-benzoquinone. 2-Polyprenyl-6-methoxy-1,4-benzoquinone + S-Adenosyl-L-methionine <=> 2-Polyprenyl-3-methyl-6-methoxy-1,4-benzoquinone + S-Adenosyl-L-homocysteine (R08774). Catalysed by demethylmenaquinone methyltransferase / 2-methoxy-6-polyprenyl-1,4-benzoquinol methylase: LIP_2940.
- D-Fructose 6-phosphate <=> D-Fructose 1,6-bisphosphate. ATP + D-Fructose 6-phosphate <=> ADP + D-Fructose 1,6-bisphosphate (R00756, EC 2.7.1.11). Catalysed by ATP-dependent phosphofructokinase / diphosphate-dependent phosphofructokinase: LIP_0489, LIP_2525.
- D-Fructose 1,6-bisphosphate <=> Glycerone phosphate + D-Glyceraldehyde 3-phosphate (R01068, EC 4.1.2.13). Catalysed by fructose 1,6-bisphosphate aldolase/phosphatase: LIP_2528; fructose-bisphosphate aldolase, class II: LIP_0488.
- D-Glyceraldehyde 3-phosphate <=> Glycerone phosphate (R01015, EC 5.3.1.1). Catalysed by triosephosphate isomerase (TIM): LIP_1288.
- D-Glyceraldehyde 3-phosphate <=> 3-Phospho-D-glyceroyl phosphate. D-Glyceraldehyde 3-phosphate + Orthophosphate + NAD+ <=> 3-Phospho-D-glyceroyl phosphate + NADH + H+ (R01061, EC 1.2.1.12). Catalysed by glyceraldehyde 3-phosphate dehydrogenase (phosphorylating): LIP_1286.
- D-Glyceraldehyde 3-phosphate + D-Fructose 6-phosphate <=> D-Erythrose 4-phosphate + D-Xylulose 5-phosphate. D-Fructose 6-phosphate + D-Glyceraldehyde 3-phosphate <=> D-Erythrose 4-phosphate + D-Xylulose 5-phosphate (R01067, EC 2.2.1.1). Catalysed by transketolase: LIP_0169.
- D-Glyceraldehyde 3-phosphate + Sedoheptulose 7-phosphate <=> D-Xylulose 5-phosphate + D-Ribose 5-phosphate. Sedoheptulose 7-phosphate + D-Glyceraldehyde 3-phosphate <=> D-Ribose 5-phosphate + D-Xylulose 5-phosphate (R01641, EC 2.2.1.1). Catalysed by transketolase: LIP_0169.
- D-Ribose 5-phosphate <=> 5-Phospho-alpha-D-ribose 1-diphosphate. ATP + D-Ribose 5-phosphate <=> AMP + 5-Phospho-alpha-D-ribose 1-diphosphate (R01049, EC 2.7.6.1). Catalysed by ribose-phosphate pyrophosphokinase: LIP_1579, LIP_3598.
- D-Ribose 5-phosphate <=> D-Ribulose 5-phosphate (R01056, EC 5.3.1.6). Catalysed by ribose 5-phosphate isomerase B: LIP_2077, LIP_3097.
- D-Glyceraldehyde 3-phosphate + Sedoheptulose 7-phosphate <=> D-Erythrose 4-phosphate + D-Fructose 6-phosphate. Sedoheptulose 7-phosphate + D-Glyceraldehyde 3-phosphate <=> D-Erythrose 4-phosphate + D-Fructose 6-phosphate (R08575, EC 2.2.1.2). Catalysed by transaldolase: LIP_0427, LIP_1969.
- D-Fructose 6-phosphate <=> D-Fructose 1,6-bisphosphate. D-Fructose 1,6-bisphosphate + H2O <=> D-Fructose 6-phosphate + Orthophosphate (R00762, EC 3.1.3.11). Catalysed by fructose 1,6-bisphosphate aldolase/phosphatase: LIP_2528; fructose-1,6-bisphosphatase II: LIP_3422.
- D-Fructose 6-phosphate <=> D-Fructose 1,6-bisphosphate. Diphosphate + D-Fructose 6-phosphate <=> Orthophosphate + D-Fructose 1,6-bisphosphate (R00764, EC 2.7.1.90). Catalysed by ATP-dependent phosphofructokinase / diphosphate-dependent phosphofructokinase: LIP_0489, LIP_2525.
- D-Fructose 6-phosphate <=> D-Fructose 1,6-bisphosphate. ADP + D-Fructose 6-phosphate <=> AMP + D-Fructose 1,6-bisphosphate (R05805, EC 2.7.1.146). Catalysed by ADP-dependent phosphofructokinase/glucokinase: LIP_1249.
- 2-Oxoadipate <=> Glutaryl-CoA. 2-Oxoadipate + CoA + NAD+ <=> Glutaryl-CoA + CO2 + NADH + H+ (R01933, EC 1.2.1.-). Catalysed by dihydrolipoyl dehydrogenase: LIP_0199.
- Indole <=> L-Tryptophan. L-Serine + Indole <=> L-Tryptophan + H2O (R00674, EC 4.2.1.20). Catalysed by tryptophan synthase alpha chain: LIP_1744; tryptophan synthase beta chain: LIP_1743; tryptophan synthase beta chain: LIP_0012.
- S-Adenosyl-L-methionine <=> S-Adenosylmethioninamine. S-Adenosyl-L-methionine + H+ <=> S-Adenosylmethioninamine + CO2 (R00178, EC 4.1.1.50). Catalysed by S-adenosylmethionine decarboxylase: LIP_1747.
- L-Arginine <=> L-Citrulline. L-Arginine + H2O <=> L-Citrulline + Ammonia (R00552, EC 3.5.3.6). Catalysed by arginine deiminase: LIP_2714.
- L-Arginine <=> Agmatine. L-Arginine <=> Agmatine + CO2 (R00566, EC 4.1.1.19). Catalysed by arginine decarboxylase: LIP_3185; arginine decarboxylase: LIP_0048, LIP_3150.
- Agmatine <=> Putrescine. Agmatine + H2O <=> Putrescine + Urea (R01157, EC 3.5.3.11). Catalysed by agmatinase: LIP_2084, LIP_3148.
- Prephenate <=> 3-(4-Hydroxyphenyl)pyruvate. Prephenate + NAD+ <=> 3-(4-Hydroxyphenyl)pyruvate + CO2 + NADH + H+ (R01728, EC 1.3.1.12). Catalysed by prephenate dehydrogenase: LIP_1785.
- Isocitrate <=> 2-Oxoglutarate. Isocitrate + NAD+ <=> 2-Oxoglutarate + CO2 + NADH + H+ (R00709, EC 1.1.1.41). Catalysed by isocitrate dehydrogenase (NAD+): LIP_1411.
- (S)-Malate <=> Fumarate. (S)-Malate <=> Fumarate + H2O (R01082, EC 4.2.1.2). Catalysed by fumarate hydratase, class I: LIP_1303; fumarate hydratase subunit beta: LIP_1304; fumarate hydratase, class II: LIP_0149.
- D-Glucose 1-phosphate <=> alpha-D-Glucose 6-phosphate (R00959, EC 5.4.2.2). Catalysed by phosphomannomutase / phosphoglucomutase: LIP_1103.
- alpha-D-Glucose 6-phosphate <=> beta-D-Glucose 6-phosphate (R02739, EC 5.3.1.9). Catalysed by glucose/mannose-6-phosphate isomerase: LIP_2878.
- alpha-D-Glucose 6-phosphate <=> beta-D-Fructose 6-phosphate (R02740, EC 5.3.1.9). Catalysed by glucose/mannose-6-phosphate isomerase: LIP_2878.
- alpha-D-Glucose 6-phosphate <=> D-Fructose 6-phosphate (R13199, EC 5.3.1.9). Catalysed by glucose/mannose-6-phosphate isomerase: LIP_2878.
- D-Glucose 1-phosphate <=> D-Glucose 6-phosphate (R08639, EC 5.4.2.2). Catalysed by phosphomannomutase / phosphoglucomutase: LIP_1103.
- D-Glucose 6-phosphate <=> D-Glucose. ATP + D-Glucose <=> ADP + D-Glucose 6-phosphate (R00299, EC 2.7.1.2). Catalysed by glucokinase: LIP_2069, LIP_2877.
- D-Glucose 6-phosphate <=> D-Fructose 6-phosphate (R00771, EC 5.3.1.9). Catalysed by glucose/mannose-6-phosphate isomerase: LIP_2878.
- 1D-myo-Inositol 3-phosphate <=> myo-Inositol. 1D-myo-Inositol 3-phosphate + H2O <=> myo-Inositol + Orthophosphate (R01187, EC 3.1.3.25). Catalysed by myo-inositol-1(or 4)-monophosphatase: LIP_2997.
- Starch <=> D-Glucose 1-phosphate. Starch + Orthophosphate <=> Amylose + D-Glucose 1-phosphate (R02111, EC 2.4.1.1). Catalysed by glycogen phosphorylase: LIP_0767, LIP_1954.
- Starch <=> Maltose + Dextrin. Starch <=> Dextrin + Maltose (R02112, EC 3.2.1.1, 3.2.1.133). Catalysed by cyclomaltodextrinase / maltogenic alpha-amylase / neopullulanase: LIP_0146, LIP_2984; alpha-amylase: LIP_1758.
- Maltodextrin <=> Maltose. Maltodextrin + H2O <=> Maltose (R11262, EC 3.2.1.1, 3.2.1.133). Catalysed by cyclomaltodextrinase / maltogenic alpha-amylase / neopullulanase: LIP_0146, LIP_2984; alpha-amylase: LIP_1758.
- O-Succinyl-L-homoserine <=> Succinate + L-Cystathionine. O-Succinyl-L-homoserine + L-Cysteine <=> L-Cystathionine + Succinate (R03260, EC 2.5.1.48). Catalysed by cystathionine gamma-synthase: LIP_0989.
- Succinate <=> Succinyl-CoA. ATP + Succinate + CoA <=> ADP + Orthophosphate + Succinyl-CoA (R00405, EC 6.2.1.5). Catalysed by succinyl-CoA synthetase alpha subunit: LIP_3640; succinyl-CoA synthetase beta subunit: LIP_3641.
- Succinate <=> Fumarate. Quinone + Succinate <=> Hydroquinone + Fumarate (R02164, EC 1.3.5.1). Catalysed by succinate dehydrogenase flavoprotein subunit: LIP_1159; succinate dehydrogenase iron-sulfur subunit: LIP_1160; succinate dehydrogenase cytochrome b subunit: LIP_1157; succinate dehydrogenase membrane anchor subunit: LIP_1158.
- L-Threonine <=> Glycine. L-Threonine <=> Glycine + Acetaldehyde (R00751, EC 4.1.2.48). Catalysed by threonine aldolase: LIP_1174.
- beta-Citronellol <=> (R)-(+)-Citronellal. beta-Citronellol + NAD+ <=> (R)-(+)-Citronellal + NADH + H+ (R10125, EC 1.1.1.-). Catalysed by citronellol/citronellal dehydrogenase: LIP_0324.
- Penicillin <=> 6-Aminopenicillanate. Penicillin + H2O <=> Carboxylate + 6-Aminopenicillanate (R02170, EC 3.5.1.11). Catalysed by penicillin G amidase: LIP_1725.
- Penicillin <=> Penicilloic acid. Penicillin + H2O <=> Penicilloic acid (R06363, EC 3.5.2.6). Catalysed by beta-lactamase class A: LIP_3021.
- Fe-coproporphyrin III <=> Coproporphyrin III. Fe-coproporphyrin III + 2 H+ <=> Coproporphyrin III + Fe2+ (R11329, EC 4.99.1.9). Catalysed by protoporphyrin/coproporphyrin ferrochelatase: LIP_0708.
- Aminofructose 6-phosphate <=> Iminoerythrose 4-phosphate. Aminofructose 6-phosphate + D-Ribose 5-phosphate <=> Iminoerythrose 4-phosphate + Sedoheptulose 7-phosphate (R06590, EC 2.2.1.1). Catalysed by transketolase: LIP_0169.
- AMP <=> ADP. ATP + AMP <=> 2 ADP (R00127, EC 2.7.4.3). Catalysed by adenylate kinase: LIP_0138.
- IMP <=> 1-(5'-Phosphoribosyl)-5-formamido-4-imidazolecarboxamide. IMP + H2O <=> 1-(5'-Phosphoribosyl)-5-formamido-4-imidazolecarboxamide (R01127, EC 3.5.4.10). Catalysed by phosphoribosylaminoimidazolecarboxamide formyltransferase / IMP cyclohydrolase: LIP_1577.
- IMP <=> Xanthosine 5'-phosphate. IMP + NAD+ + H2O <=> Xanthosine 5'-phosphate + NADH + H+ (R01130, EC 1.1.1.205). Catalysed by IMP dehydrogenase: LIP_3126.
- Xanthosine 5'-phosphate <=> Xanthine. Xanthosine 5'-phosphate + Diphosphate <=> Xanthine + 5-Phospho-alpha-D-ribose 1-diphosphate (R02142, EC 2.4.2.8). Catalysed by hypoxanthine phosphoribosyltransferase: LIP_0725, LIP_2827.
- Xanthosine 5'-phosphate <=> Xanthosine. Xanthosine 5'-phosphate + H2O <=> Xanthosine + Orthophosphate (R02719, EC 3.1.3.5). Catalysed by 5'/3'-nucleotidase: LIP_1750; 5'-nucleotidase / UDP-sugar diphosphatase: LIP_2937.
- Xanthosine <=> Xanthine. Xanthosine + H2O <=> Xanthine + D-Ribose (R02143, EC 3.2.2.1). Catalysed by purine nucleosidase: LIP_2236.
- L-Asparagine <=> L-Aspartate. L-Asparagine + H2O <=> L-Aspartate + Ammonia (R00485, EC 3.5.1.1). Catalysed by L-asparaginase / beta-aspartyl-peptidase: LIP_0137.
- Sulfate <=> Adenylyl sulfate. ATP + Sulfate <=> Diphosphate + Adenylyl sulfate (R00529, EC 2.7.7.4). Catalysed by sulfate adenylyltransferase: LIP_3354.
- L-Asparagine <=> L-Aspartate. ATP + L-Aspartate + L-Glutamine + H2O <=> AMP + Diphosphate + L-Asparagine + L-Glutamate (R00578, EC 6.3.5.4). Catalysed by asparagine synthase (glutamine-hydrolysing): LIP_3044, LIP_3397.
- N-Acetylornithine <=> L-Ornithine. N-Acetylornithine + H2O <=> Acetate + L-Ornithine (R00669, EC 3.5.1.16). Catalysed by acetylornithine deacetylase: LIP_2329.
- (S)-Lactate <=> Pyruvate. (S)-Lactate + NAD+ <=> Pyruvate + NADH + H+ (R00703, EC 1.1.1.27). Catalysed by L-lactate dehydrogenase: LIP_0156.
- Ethanol <=> Acetaldehyde. Ethanol + NAD+ <=> Acetaldehyde + NADH + H+ (R00754, EC 1.1.1.1). Catalysed by S-(hydroxymethyl)glutathione dehydrogenase / alcohol dehydrogenase: LIP_2323; alcohol dehydrogenase, propanol-preferring: LIP_3224.
- L-Leucine <=> 4-Methyl-2-oxopentanoate. L-Leucine + 2-Oxoglutarate <=> 4-Methyl-2-oxopentanoate + L-Glutamate (R01090, EC 2.6.1.42). Catalysed by branched-chain amino acid aminotransferase: LIP_1182.
- Butanoyl-CoA <=> Crotonoyl-CoA. Butanoyl-CoA + FAD <=> FADH2 + Crotonoyl-CoA (R01175, EC 1.3.8.7). Catalysed by acyl-CoA dehydrogenase: LIP_0226.
- beta-D-Glucose <=> beta-D-Glucose 6-phosphate. ATP + beta-D-Glucose <=> ADP + beta-D-Glucose 6-phosphate (R01600, EC 2.7.1.2). Catalysed by glucokinase: LIP_2069, LIP_2877.
- beta-D-Glucose <=> beta-D-Glucose 6-phosphate. beta-D-Glucose + ADP <=> beta-D-Glucose 6-phosphate + AMP (R09086, EC 2.7.1.147). Catalysed by ADP-dependent phosphofructokinase/glucokinase: LIP_1249.
- Apo-[acyl-carrier protein] <=> Acyl-carrier protein. CoA + Apo-[acyl-carrier protein] <=> Adenosine 3',5'-bisphosphate + Acyl-carrier protein (R01625, EC 2.7.8.7). Catalysed by holo-[acyl-carrier protein] synthase: LIP_1262.
- alpha-D-Glucose <=> alpha-D-Glucose 6-phosphate. ATP + alpha-D-Glucose <=> ADP + alpha-D-Glucose 6-phosphate (R01786, EC 2.7.1.2). Catalysed by glucokinase: LIP_2069, LIP_2877.
- N-Acetylornithine <=> N-Acetyl-L-glutamate 5-semialdehyde. N-Acetylornithine + 2-Oxoglutarate <=> N-Acetyl-L-glutamate 5-semialdehyde + L-Glutamate (R02283, EC 2.6.1.11). Catalysed by acetylornithine/N-succinyldiaminopimelate aminotransferase: LIP_1245.
- Prunasin <=> Mandelonitrile. Prunasin + H2O <=> Mandelonitrile + D-Glucose (R02558, EC 3.2.1.21). Catalysed by beta-glucosidase: LIP_0938; beta-glucosidase: LIP_0023, LIP_1373.
- Prunasin <=> Amygdalin. Prunasin + D-Glucose <=> Amygdalin + H2O (R02985, EC 3.2.1.21). Catalysed by beta-glucosidase: LIP_0938; beta-glucosidase: LIP_0023, LIP_1373.
- (S)-3-Hydroxybutanoyl-CoA <=> Crotonoyl-CoA. (S)-3-Hydroxybutanoyl-CoA <=> Crotonoyl-CoA + H2O (R03026, EC 4.2.1.150). Catalysed by short-chain-enoyl-CoA hydratase: LIP_0223.
- (S)-2-Methylbutanoyl-CoA <=> 2-Methylbut-2-enoyl-CoA. (S)-2-Methylbutanoyl-CoA + Acceptor <=> 2-Methylbut-2-enoyl-CoA + Reduced acceptor (R03172, EC 1.3.8.7). Catalysed by acyl-CoA dehydrogenase: LIP_0226.
- Links (S)-2-Methylbutanoyl-CoA and CoA. (S)-2-Methylbutanoyl-CoA + Enzyme N6-(dihydrolipoyl)lysine <=> CoA + [Dihydrolipoyllysine-residue (2-methylpropanoyl)transferase] S-(2-methylbutanoyl)dihydrolipoyllysine (R03174, EC 2.3.1.168). Catalysed by 2-oxoisovalerate dehydrogenase E2 component (dihydrolipoyl transacylase): LIP_0825.
- 5-Phosphoribosylamine <=> 5'-Phosphoribosylglycinamide. ATP + 5-Phosphoribosylamine + Glycine <=> ADP + Orthophosphate + 5'-Phosphoribosylglycinamide (R04144, EC 6.3.4.13). Catalysed by phosphoribosylamine---glycine ligase: LIP_1578.
- 5'-Phosphoribosylglycinamide <=> 5'-Phosphoribosyl-N-formylglycinamide. 10-Formyltetrahydrofolate + 5'-Phosphoribosylglycinamide <=> Tetrahydrofolate + 5'-Phosphoribosyl-N-formylglycinamide (R04325, EC 2.1.2.2). Catalysed by phosphoribosylglycinamide formyltransferase 1: LIP_1576.
- 5'-Phosphoribosyl-N-formylglycinamide <=> 2-(Formamido)-N1-(5'-phosphoribosyl)acetamidine. ATP + 5'-Phosphoribosyl-N-formylglycinamide + L-Glutamine + H2O <=> ADP + Orthophosphate + 2-(Formamido)-N1-(5'-phosphoribosyl)acetamidine + L-Glutamate (R04463, EC 6.3.5.3). Catalysed by phosphoribosylformylglycinamidine synthase subunit PurS: LIP_1572; phosphoribosylformylglycinamidine synthase subunit PurQ / glutaminase: LIP_1573; phosphoribosylformylglycinamidine synthase subunit PurL: LIP_1574.
- 2-(Formamido)-N1-(5'-phosphoribosyl)acetamidine <=> Aminoimidazole ribotide. ATP + 2-(Formamido)-N1-(5'-phosphoribosyl)acetamidine <=> ADP + Orthophosphate + Aminoimidazole ribotide (R04208, EC 6.3.3.1). Catalysed by phosphoribosylformylglycinamidine cyclo-ligase: LIP_1575.
- 5-Carboxyamino-1-(5-phospho-D-ribosyl)imidazole <=> 1-(5-Phospho-D-ribosyl)-5-amino-4-imidazolecarboxylate (R07405, EC 5.4.99.18). Catalysed by 5-(carboxyamino)imidazole ribonucleotide mutase: LIP_1569.
- 1-(5-Phospho-D-ribosyl)-5-amino-4-imidazolecarboxylate <=> 1-(5'-Phosphoribosyl)-5-amino-4-(N-succinocarboxamide)-imidazole. ATP + 1-(5-Phospho-D-ribosyl)-5-amino-4-imidazolecarboxylate + L-Aspartate <=> ADP + Orthophosphate + 1-(5'-Phosphoribosyl)-5-amino-4-(N-succinocarboxamide)-imidazole (R04591, EC 6.3.2.6). Catalysed by phosphoribosylaminoimidazole-succinocarboxamide synthase: LIP_1571.
- 1-(5'-Phosphoribosyl)-5-amino-4-(N-succinocarboxamide)-imidazole <=> 1-(5'-Phosphoribosyl)-5-amino-4-imidazolecarboxamide. 1-(5'-Phosphoribosyl)-5-amino-4-(N-succinocarboxamide)-imidazole <=> Fumarate + 1-(5'-Phosphoribosyl)-5-amino-4-imidazolecarboxamide (R04559, EC 4.3.2.2). Catalysed by adenylosuccinate lyase: LIP_1570.
- 1-(5'-Phosphoribosyl)-5-amino-4-imidazolecarboxamide <=> 1-(5'-Phosphoribosyl)-5-formamido-4-imidazolecarboxamide. 10-Formyltetrahydrofolate + 1-(5'-Phosphoribosyl)-5-amino-4-imidazolecarboxamide <=> Tetrahydrofolate + 1-(5'-Phosphoribosyl)-5-formamido-4-imidazolecarboxamide (R04560, EC 2.1.2.3). Catalysed by phosphoribosylaminoimidazolecarboxamide formyltransferase / IMP cyclohydrolase: LIP_1577.
- 2-Octaprenyl-6-methoxy-1,4-benzoquinone <=> 2-Octaprenyl-3-methyl-6-methoxy-1,4-benzoquinone. 2-Octaprenyl-6-methoxy-1,4-benzoquinone + S-Adenosyl-L-methionine <=> 2-Octaprenyl-3-methyl-6-methoxy-1,4-benzoquinone + S-Adenosyl-L-homocysteine (R04990). Catalysed by demethylmenaquinone methyltransferase / 2-methoxy-6-polyprenyl-1,4-benzoquinol methylase: LIP_2940.
- alpha-D-Glucose <=> alpha-D-Glucose 6-phosphate. alpha-D-Glucose + ADP <=> alpha-D-Glucose 6-phosphate + AMP (R09085, EC 2.7.1.147). Catalysed by ADP-dependent phosphofructokinase/glucokinase: LIP_1249.
- UDP-glucose <=> Amylose. UDP-glucose + Amylose <=> UDP + Amylose (R00292, EC 2.4.1.11). Catalysed by glycogen synthase: LIP_1278, LIP_1757, LIP_1759.
- D-Fructose <=> D-Fructose 6-phosphate. ATP + D-Fructose <=> ADP + D-Fructose 6-phosphate (R00760, EC 2.7.1.4). Catalysed by fructokinase: LIP_2993.
- Sucrose <=> D-Fructose. Sucrose + H2O <=> D-Fructose + D-Glucose (R00801, EC 3.2.1.20). Catalysed by alpha-glucosidase: LIP_2533.
- (S)-3-Methyl-2-oxopentanoic acid + Enzyme N6-(lipoyl)lysine <=> [Dihydrolipoyllysine-residue (2-methylpropanoyl)transferase] S-(2-methylbutanoyl)dihydrolipoyllysine + CO2 (R04225, EC 1.2.4.4). Catalysed by 2-oxoisovalerate dehydrogenase E1 component subunit alpha: LIP_0823; 2-oxoisovalerate dehydrogenase E1 component subunit beta: LIP_0824.
- Enzyme N6-(dihydrolipoyl)lysine + NAD+ <=> Enzyme N6-(lipoyl)lysine + NADH + H+ (R07618, EC 1.8.1.4). Catalysed by dihydrolipoyl dehydrogenase: LIP_0199.
- (2E)-3-(4-Hydroxyphenyl)-2-isocyanoprop-2-enoate <=> Paerucumarin (R12884). Catalysed by paerucumarin biosynthesis protein PvcC: LIP_2166.

Other genes on the map
- LIP_2471: pyruvate phosphate dikinase [K01006; EC 2.7.9.1]
- LIP_1120: phosphate acyltransferase [K03621; EC 2.3.1.274]
- LIP_1614: phosphate acyltransferase [K03621; EC 2.3.1.274]

Modules complete in this genome
- Lysine biosynthesis, DAP aminotransferase pathway, aspartate => lysine (M00527)
- Valine/isoleucine biosynthesis, pyruvate => valine / 2-oxobutanoate => isoleucine (M00019)
- Cysteine biosynthesis, serine => cysteine (M00021)
- Shikimate pathway, phosphoenolpyruvate + erythrose-4P => chorismate (M00022)
- Tryptophan biosynthesis, chorismate => tryptophan (M00023)
- Glyoxylate cycle (M00012)
- Threonine biosynthesis, aspartate => homoserine => threonine (M00018)
- Leucine biosynthesis, 2-oxoisovalerate => 2-oxoisocaproate (M00432)
- dTDP-L-Rha biosynthesis, Glc-1P => dTDP-L-Rha (M00793)

Related pathways
- Glycolysis / Gluconeogenesis; Citrate cycle (TCA cycle); Pentose phosphate pathway; Ascorbate and aldarate metabolism; Ubiquinone and other terpenoid-quinone biosynthesis; Arginine biosynthesis; Purine metabolism; Alanine, aspartate and glutamate metabolism; Glycine, serine and threonine metabolism; Monobactam biosynthesis; Cysteine and methionine metabolism; Valine, leucine and isoleucine degradation; Valine, leucine and isoleucine biosynthesis; Lysine biosynthesis; Penicillin and cephalosporin biosynthesis; Carbapenem biosynthesis; Histidine metabolism; Tryptophan metabolism; Phenylalanine, tyrosine and tryptophan biosynthesis; Novobiocin biosynthesis; Cyanoamino acid metabolism; Starch and sucrose metabolism; Streptomycin biosynthesis; Polyketide sugar unit biosynthesis; Acarbose and validamycin biosynthesis; Glycerophospholipid metabolism; alpha-Linolenic acid metabolism; Glyoxylate and dicarboxylate metabolism; Butanoate metabolism; Riboflavin metabolism; Pantothenate and CoA biosynthesis; Porphyrin metabolism; Terpenoid backbone biosynthesis; Biosynthesis of various plant secondary metabolites
